One subsystem of AGORA2 Escherichia coli KTE199, a genome-scale metabolic model of Escherichia coli KTE199, version 2.01: 16 reactions and 31 genes.

reaction | equation | compartment | EC | gene rule | PMID
2-Hydroxybutyrate:NAD+ Oxidoreductase | 2-Hydroxybutyrate + Nicotinamide adenine dinucleotide ⇌ 2-Oxobutanoate + proton + Nicotinamide adenine dinucleotide - reduced | cytosol | 1.1.1.27 | A159_RS08330 | -
2-Oxobutanoate formate lyase | 2-Oxobutanoate + Coenzyme A → Formate + Propanoyl-CoA | cytosol | 2.3.1.54 | (A159_RS06155 or A159_RS19550 or A159_RS07875 or A159_RS10725 or A159_RS19955) or A159_RS10725 | -
2-Methylcitrate Synthase | Water + Oxaloacetate + Propanoyl-CoA → 2-methylcitrate(3-) + Coenzyme A + proton | cytosol | 2.3.3.5 | (A159_RS02075 or WP_001285909.1) or A159_RS05830 | -
2-methylcitrate dehydratase | 2-methylcitrate(3-) → (Z)-but-2-ene-1,2,3-tricarboxylate + Water | cytosol | 4.2.1.79 | A159_RS02070 or WP_001550689.1 | -
2-methylisocitrate dehydratase | (Z)-but-2-ene-1,2,3-tricarboxylate + Water → (2S,3R)-3-hydroxybutane-1,2,3-tricarboxylate | cytosol | 4.2.1.99 | - | -
methylisocitrate lyase | (2S,3R)-3-hydroxybutane-1,2,3-tricarboxylate ⇌ Pyruvate + Succinate | cytosol | 4.1.3.30 | A159_RS02080 or WP_000052204.1 | -
Malonyl CoA pyruvate carboxytransferase | Malonyl-CoA + Pyruvate ⇌ Acetyl-CoA + Oxaloacetate | cytosol | - | A159_RS04650 | -
S 2 Methyl 3 oxopropanoyl CoA pyruvate carboxyltransferase | (S)-methylmalonyl-CoA(5-) + Pyruvate ⇌ Oxaloacetate + Propanoyl-CoA | cytosol | - | A159_RS04650 | -
Propanoyl-CoA:acetyl-CoA C-acyltransferase | choloyl-CoA(4-) + Propanoyl-CoA ⇌ 3alpha,7alpha,12alpha-trihydroxy-24-oxo-5beta-cholestan-26-oyl-CoA(4-) + Coenzyme A | cytosol | - | WP_001445686.1 or A159_RS02030 | -
Phosphate acetyltransferase | hydrogenphosphate + Propanoyl-CoA → Coenzyme A + Propanoyl phosphate | cytosol | 2.3.1.8 | A159_RS15400 or WP_000086716.1 | -
Propionate kinase | ADP + Propanoyl phosphate ⇌ ATP + Propionate | cytosol | 2.7.2.1 | (WP_000095707.1 or A159_RS10720 or A159_RS15405) or A159_RS10720 or A159_RS10720 | -
Acetate Coenzyme A Ligase (ADP-Forming) | ATP + Coenzyme A + Propionate → ADP + hydrogenphosphate + Propanoyl-CoA | cytosol | 6.2.1.13 | (WP_001550433.1 or A159_RS05525) and (WP_000010270.1 or A159_RS02065) | -
Acetyl Coenzyme A Synthase (Propionate) | ATP + Coenzyme A + Propionate → AMP + Propanoyl-CoA + Diphosphate | cytosol | 6.2.1.17 | WP_000010270.1 or A159_RS02065 | -
3-Hydroxypropionate Dehydrogenase | 3-hydroxypropionate + Nicotinamide adenine dinucleotide ⇌ proton + 3-oxopropanoate + Nicotinamide adenine dinucleotide - reduced | cytosol | 1.1.1.59 | A159_RS23030 | -
3-Oxopropanoate:NADP+ oxidoreductase (decarboxylating, CoA-acetylating) | Coenzyme A + 3-oxopropanoate + Nicotinamide adenine dinucleotide phosphate ⇌ proton + Malonyl-CoA + Nicotinamide adenine dinucleotide phosphate - reduced | cytosol | - | WP_000799961.1 or WP_001289165.1 or A159_RS09285 | -
Acetoacetyl Coenzyme A:Acetate Coa-Transferase | Acetoacetate + ATP + Coenzyme A → Acetoacetyl-CoA + AMP + Diphosphate | cytosol | 6.2.1.16 | (A159_RS21605 or WP_001295492.1) and unknown gene | -

Genes: A159_RS08330, A159_RS23030, A159_RS21605, WP_001295492.1, WP_001550433.1, A159_RS05525, WP_000010270.1, A159_RS02065, A159_RS04650, A159_RS02070, WP_001550689.1, A159_RS02080, WP_000052204.1, A159_RS02075, WP_001285909.1, A159_RS05830, WP_000799961.1, WP_001289165.1, A159_RS09285, A159_RS06155, A159_RS19550, A159_RS07875, A159_RS10725, A159_RS19955, WP_000095707.1, A159_RS10720, A159_RS15405, WP_001445686.1, A159_RS02030, A159_RS15400, WP_000086716.1

Subsystem: Propanoate metabolism